One subsystem of filtered-Reactions.tbl (DriesClose/Validation-PaRMMoSaHN), a genome-scale metabolic model of an organism or community that the file does not name: 8 reactions and 7 genes.

- H2O + DPG -> Phosphate + 2 H+ + 3-Phosphoglycerate in the cytosol. 2,3-bisphospho-D-glycerate 2-phosphohydrolase (EC 5.4.2.11, 3.1.3.13), encoded by KDHFCO_01880.
- 2-Phospho-D-glycerate <-> 3-Phosphoglycerate in the cytosol. 2-Phospho-D-glycerate 2,3-phosphomutase (EC 5.4.2.11, 3.1.3.13), encoded by KDHFCO_01880.
- 3-Phospho-D-erythronate <-> H2O + Phosphoenol-4-deoxy-3-tetrulosonate in the cytosol. 3-Phospho-D-erythronate hydro-lyase (EC 4.2.1.11), encoded by KDHFCO_01500 or KDHFCO_01505 or KDHFCO_03280.
- ATP + Glycerate -> H+ + ADP + 2-Phospho-D-glycerate in the cytosol. ATP:(R)-glycerate 2-phosphotransferase (EC 2.7.1.31), encoded by KDHFCO_08780.
- 2-Phospho-D-glycerate <-> H2O + Phosphoenolpyruvate in the cytosol. 2-phospho-D-glycerate hydro-lyase (phosphoenolpyruvate-forming) (EC 4.2.1.11), encoded by KDHFCO_01500 or KDHFCO_01505 or KDHFCO_03280.
- Glyoxalate + L-Serine <-> Glycine + Hydroxypyruvate in the cytosol. L-Serine:glyoxylate aminotransferase (EC 2.6.1.45), encoded by KDHFCO_02425.
- H2O + Glycine + 5-10-Methylenetetrahydrofolate <-> L-Serine + Tetrahydrofolate in the cytosol. 5,10-Methylenetetrahydrofolate:glycine hydroxymethyltransferase (EC 2.1.2.1), encoded by KDHFCO_02995.
- L-Serine + H4MPT -> H2O + Glycine + 5,10-Methylenetetrahydromethanopterin in the cytosol. 5,10-methylenetetrahydromethanopterin:glycine hydroxymethyltransferase (EC 2.1.2.1), encoded by KDHFCO_02995. Closed in the default model.

Genes: KDHFCO_02425, KDHFCO_01500, KDHFCO_01505, KDHFCO_03280, KDHFCO_02995, KDHFCO_01880, KDHFCO_08780

Subsystem: formaldehyde assimilation I (serine pathway)